SRR9205562.asm1 (Gibbons-Lab/2021_microbiome_course_data): Glycerophospholipid metabolism
Organism: an organism or community that the file does not name
107 reactions and 18 genes.
The model file names no subsystems; reactions are grouped by the subsystem or pathway that their identifiers have in BiGG, VMH, KEGG or MetaCyc, so a group may be only a fragment of its pathway.

1. 2-acyl-glycerophospho-ethanolamine acyltransferase (n-C14:0) (2AGPEAT140)
   2-Acyl-sn-glycero-3-phosphoethanolamine (n-C14:0) + ATP + Tetradecanoate (n-C14:0) => AMP + Phosphatidylethanolamine (ditetradecanoyl, n-C14:0) + Diphosphate  (cytosol)
   Genes: k141_47_6 or k141_74_94 or k141_87_283
   MetaNetX MNXR94758

2. 2-acyl-glycerophospho-ethanolamine acyltransferase (n-C16:0) (2AGPEAT160), EC 2.3.1.40
   2-Acyl-sn-glycero-3-phosphoethanolamine (n-C16:0) + ATP + Hexadecanoate (n-C16:0) => AMP + Phosphatidylethanolamine (dihexadecanoyl, n-C16:0) + Diphosphate  (cytosol)
   Genes: k141_47_6 or k141_74_94 or k141_87_283
   MetaNetX MNXR94760

3. 2-acyl-glycerophospho-ethanolamine acyltransferase (n-C18:0) (2AGPEAT180), EC 2.3.1.40
   2-Acyl-sn-glycero-3-phosphoethanolamine (n-C18:0) + ATP + Octadecanoate (n-C18:0) => AMP + Phosphatidylethanolamine (dioctadecanoyl, n-C18:0) + Diphosphate  (cytosol)
   Genes: k141_47_6 or k141_74_94 or k141_87_283
   MetaNetX MNXR94762

4. 2-acyl-glycerophospho-ethanolamine acyltransferase (n-C18:1) (2AGPEAT181)
   2-Acyl-sn-glycero-3-phosphoethanolamine (n-C18:1) + ATP + Octadecenoate (n-C18:1) => AMP + Phosphatidylethanolamine (dioctadec-11-enoyl, n-C18:1) + Diphosphate  (cytosol)
   Genes: k141_47_6 or k141_74_94 or k141_87_283
   MetaNetX MNXR94763

5. 2-acyl-glycerophospho-glycerol acyltransferase (n-C16:0) (2AGPGAT160)
   2-Acyl-sn-glycero-3-phosphoglycerol (n-C16:0) + ATP + Hexadecanoate (n-C16:0) => AMP + Phosphatidylglycerol (dihexadecanoyl, n-C16:0) + Diphosphate  (cytosol)
   Genes: k141_47_6 or k141_74_94 or k141_87_283
   MetaNetX MNXR94774

6. Cardiolipin synthase (n-C16:0) (CLPNS160)
   2 Phosphatidylglycerol (dihexadecanoyl, n-C16:0) <=> Cardiolipin (tetrahexadecanoyl, n-C16:0) + Glycerol  (cytosol)
   Genes: k141_11_84
   MetaNetX MNXR96784

7. CLS
   CDP-1,2-dihexadecanoylglycerol + Phosphatidylglycerol (dihexadecanoyl, n-C16:0) <=> Cardiolipin (tetrahexadecanoyl, n-C16:0) + CMP + H+  (cytosol)

8. 2-acyl-glycerophospho-glycerol acyltransferase (n-C18:1) (2AGPGAT181)
   2-Acyl-sn-glycero-3-phosphoglycerol (n-C18:1) + ATP + Octadecenoate (n-C18:1) => AMP + Phosphatidylglycerol (dioctadec-11-enoyl, n-C18:1) + Diphosphate  (cytosol)
   Genes: k141_47_6 or k141_74_94 or k141_87_283
   MetaNetX MNXR94777

9. Acyl-(acyl carrier protein):phosphate acyltransferase (C12:0) (ACPPAT120)
   Dodecanoyl-ACP (n-C12:0ACP) + H+ + Phosphate => Acyl carrier protein + Dodecanoly-phosphate (n-C12:0)  (cytosol)
   Genes: k141_93_11
   MetaNetX MNXR95395

10. Acyl-phosphate:glycerol-3-phosphate acyltransferase (C12:0) (APG3PAT120)
   Dodecanoly-phosphate (n-C12:0) + Glycerol 3-phosphate => 1-dodecanoyl-sn-glycerol 3-phosphate + H+ + Phosphate  (cytosol)
   MetaNetX MNXR95869

11. 1-tetradecanoyl-sn-glycerol 3-phosphate O-acyltransferase (n-C12:0) (AGPAT120), EC 2.3.1.51
   1-dodecanoyl-sn-glycerol 3-phosphate + Dodecanoyl-ACP (n-C12:0ACP) => Acyl carrier protein + 1,2-didodecanoyl-sn-glycerol 3-phosphate  (cytosol)
   Genes: k141_9_56
   MetaNetX MNXR95558

12. CDP-diacylglycerol synthetase (n-C12:0) (DASYN120), EC 2.7.7.41
   CTP + H+ + 1,2-didodecanoyl-sn-glycerol 3-phosphate => CDP-1,2-didodecanoylglycerol + Diphosphate  (cytosol)
   Genes: k141_11_111 or k141_43_31
   MetaNetX MNXR97154

13. Phosphatidylglycerol synthase (n-C12:0) (PGSA120), EC 2.7.8.5
   CDP-1,2-didodecanoylglycerol + Glycerol 3-phosphate => CMP + H+ + Phosphatidylglycerophosphate (didodecanoyl, n-C12:0)  (cytosol)
   MetaNetX MNXR102589

14. Phosphatidylglycerol phosphate phosphatase (n-C14:0) (PGPP120), EC 3.1.3.27
   H2O + Phosphatidylglycerophosphate (didodecanoyl, n-C12:0) => Phosphatidylglycerol (didodecanoyl, n-C12:0) + Phosphate  (cytosol)
   Genes: k141_4_38
   MetaNetX MNXR102560

15. Phosphatidylserine syntase (n-C12:0) (PSSA120), EC 2.7.8.8
   CDP-1,2-didodecanoylglycerol + L-Serine => CMP + H+ + Phosphatidylserine (didodecanoyl, n-C12:0)  (cytosol)
   Genes: k141_74_30
   MetaNetX MNXR103266

16. Phosphatidylserine decarboxylase (n-C12:0) (PSD120), EC 4.1.1.65
   H+ + Phosphatidylserine (didodecanoyl, n-C12:0) => CO2 + Phosphatidylethanolamine (didodecanoyl, n-C12:0)  (cytosol)
   Genes: k141_74_31
   MetaNetX MNXR103229

17. Acyl-(acyl carrier protein):phosphate acyltransferase (C14:1) (ACPPAT141)
   H+ + Phosphate + Cis-tetradec-7-enoyl-[acyl-carrier protein] (n-C14:1) => Acyl carrier protein + Tetradecanoyl-phosphate (n-C14:1)  (cytosol)
   Genes: k141_93_11
   MetaNetX MNXR95397

18. Acylphosphatase (C14:1) (APH141)
   H2O + Tetradecanoyl-phosphate (n-C14:1) => 2 H+ + Phosphate + Tetradecenoate (n-C14:1)  (cytosol)
   MetaNetX MNXR95878

19. 2-acyl-glycerophospho-ethanolamine acyltransferase (n-C14:1) (2AGPEAT141)
   2-Acyl-sn-glycero-3-phosphoethanolamine (n-C14:1) + ATP + Tetradecenoate (n-C14:1) => AMP + Phosphatidylethanolamine (ditetradec-7-enoyl, n-C14:1) + Diphosphate  (cytosol)
   Genes: k141_47_6 or k141_74_94 or k141_87_283
   MetaNetX MNXR94759

20. 2-acyl-glycerophospho-glycerol acyltransferase (n-C14:1) (2AGPGAT141)
   2-Acyl-sn-glycero-3-phosphoglycerol (n-C14:1) + ATP + Tetradecenoate (n-C14:1) => AMP + Phosphatidylglycerol (ditetradec-7-enoyl, n-C14:1) + Diphosphate  (cytosol)
   Genes: k141_47_6 or k141_74_94 or k141_87_283
   MetaNetX MNXR94773

21. Acyl-(acyl carrier protein):phosphate acyltransferase (C16:1) (ACPPAT161)
   H+ + Cis-hexadec-9-enoyl-[acyl-carrier protein] (n-C16:1) + Phosphate => Acyl carrier protein + Hexadecanoyl-phosphate (n-C16:1)  (cytosol)
   Genes: k141_93_11
   MetaNetX MNXR95399

22. Acylphosphatase (C16:1) (APH161)
   H2O + Hexadecanoyl-phosphate (n-C16:1) => 2 H+ + Hexadecenoate (n-C16:1) + Phosphate  (cytosol)
   MetaNetX MNXR95880

23. 2-acyl-glycerophospho-ethanolamine acyltransferase (n-C16:1) (2AGPEAT161)
   2-Acyl-sn-glycero-3-phosphoethanolamine (n-C16:1) + ATP + Hexadecenoate (n-C16:1) => AMP + Phosphatidylethanolamine (dihexadec-9enoyl, n-C16:1) + Diphosphate  (cytosol)
   Genes: k141_47_6 or k141_74_94 or k141_87_283
   MetaNetX MNXR94761

24. 2-acyl-glycerophospho-glycerol acyltransferase (n-C16:1) (2AGPGAT161)
   2-Acyl-sn-glycero-3-phosphoglycerol (n-C16:1) + ATP + Hexadecenoate (n-C16:1) => AMP + Phosphatidylglycerol (dihexadec-9-enoyl, n-C16:1) + Diphosphate  (cytosol)
   Genes: k141_47_6 or k141_74_94 or k141_87_283
   MetaNetX MNXR94775

25. Diacylglycerol kinase (n-C12:0) (DAGK120)
   1,2-Diacyl-sn-glycerol (didodecanoyl, n-C12:0) + ATP => ADP + H+ + 1,2-didodecanoyl-sn-glycerol 3-phosphate  (cytosol)
   MetaNetX MNXR97091

26. Diacylglycerol kinase (n-C14:0) (DAGK140)
   1,2-Diacyl-sn-glycerol (ditetradecanoyl, n-C14:0) + ATP => ADP + H+ + 1,2-ditetradecanoyl-sn-glycerol 3-phosphate  (cytosol)
   MetaNetX MNXR97092

27. CDP-diacylglycerol synthetase (n-C14:0) (DASYN140), EC 2.7.7.41
   CTP + H+ + 1,2-ditetradecanoyl-sn-glycerol 3-phosphate => CDP-1,2-ditetradecanoylglycerol + Diphosphate  (cytosol)
   Genes: k141_11_111 or k141_43_31
   MetaNetX MNXR97155

28. Phosphatidylglycerol synthase (n-C14:0) (PGSA140)
   CDP-1,2-ditetradecanoylglycerol + Glycerol 3-phosphate => CMP + H+ + Phosphatidylglycerophosphate (ditetradecanoyl, n-C14:0)  (cytosol)
   MetaNetX MNXR102590

29. Phosphatidylglycerol phosphate phosphatase (n-C14:0) (PGPP140)
   H2O + Phosphatidylglycerophosphate (ditetradecanoyl, n-C14:0) => Phosphatidylglycerol (ditetradecanoyl, n-C14:0) + Phosphate  (cytosol)
   Genes: k141_4_38
   MetaNetX MNXR102561

30. Diacylglycerol kinase (n-C14:1) (DAGK141)
   1,2-Diacyl-sn-glycerol (ditetradec-7-enoyl, n-C14:1) + ATP => ADP + H+ + 1,2-ditetradec-7-enoyl-sn-glycerol 3-phosphate  (cytosol)
   MetaNetX MNXR97093

31. CDP-diacylglycerol synthetase (n-C14:1) (DASYN141), EC 2.7.7.41
   CTP + H+ + 1,2-ditetradec-7-enoyl-sn-glycerol 3-phosphate => CDP-1,2-ditetradec-7-enoylglycerol + Diphosphate  (cytosol)
   Genes: k141_11_111 or k141_43_31
   MetaNetX MNXR97156

32. Phosphatidylglycerol synthase (n-C14:1) (PGSA141)
   CDP-1,2-ditetradec-7-enoylglycerol + Glycerol 3-phosphate => CMP + H+ + Phosphatidylglycerophosphate (ditetradec-7-enoyl, n-C14:1)  (cytosol)
   MetaNetX MNXR102591

33. Phosphatidylglycerol phosphate phosphatase (n-C14:1) (PGPP141)
   H2O + Phosphatidylglycerophosphate (ditetradec-7-enoyl, n-C14:1) => Phosphatidylglycerol (ditetradec-7-enoyl, n-C14:1) + Phosphate  (cytosol)
   Genes: k141_4_38
   MetaNetX MNXR102562

34. Phosphatidylserine syntase (n-C14:1) (PSSA141)
   CDP-1,2-ditetradec-7-enoylglycerol + L-Serine => CMP + H+ + Phosphatidylserine (ditetradec-7-enoyl, n-C14:1)  (cytosol)
   Genes: k141_74_30
   MetaNetX MNXR103268

35. Phosphatidylserine decarboxylase (n-C14:1) (PSD141)
   H+ + Phosphatidylserine (ditetradec-7-enoyl, n-C14:1) => CO2 + Phosphatidylethanolamine (ditetradec-7-enoyl, n-C14:1)  (cytosol)
   Genes: k141_74_31
   MetaNetX MNXR103231

36. Diacylglycerol kinase (n-C16:0) (DAGK160), EC 2.7.1.107
   1,2-Diacyl-sn-glycerol (dihexadecanoyl, n-C16:0) + ATP => ADP + H+ + 1,2-dihexadecanoyl-sn-glycerol 3-phosphate  (cytosol)
   MetaNetX MNXR97094

37. CDP-diacylglycerol synthetase (n-C16:0) (DASYN160), EC 2.7.7.41
   CTP + H+ + 1,2-dihexadecanoyl-sn-glycerol 3-phosphate => CDP-1,2-dihexadecanoylglycerol + Diphosphate  (cytosol)
   Genes: k141_11_111 or k141_43_31
   MetaNetX MNXR97157

38. Phosphatidylglycerol synthase (n-C16:0) (PGSA160), EC 2.7.8.5
   CDP-1,2-dihexadecanoylglycerol + Glycerol 3-phosphate => CMP + H+ + Phosphatidylglycerophosphate (dihexadecanoyl, n-C16:0)  (cytosol)
   Genes: k141_4_36
   MetaNetX MNXR102592

39. Phosphatidylglycerol phosphate phosphatase (n-C16:0) (PGPP160), EC 3.1.3.27
   H2O + Phosphatidylglycerophosphate (dihexadecanoyl, n-C16:0) => Phosphatidylglycerol (dihexadecanoyl, n-C16:0) + Phosphate  (cytosol)
   Genes: k141_4_38
   MetaNetX MNXR102563

40. Diacylglycerol kinase (n-C16:1) (DAGK161)
   1,2-Diacyl-sn-glycerol (dihexadec-9-enoyl, n-C16:1) + ATP => ADP + H+ + 1,2-dihexadec-9-enoyl-sn-glycerol 3-phosphate  (cytosol)
   MetaNetX MNXR97097

41. CDP-diacylglycerol synthetase (n-C16:1) (DASYN161), EC 2.7.7.41
   CTP + H+ + 1,2-dihexadec-9-enoyl-sn-glycerol 3-phosphate => CDP-1,2-dihexadec-9-enoylglycerol + Diphosphate  (cytosol)
   Genes: k141_11_111 or k141_43_31
   MetaNetX MNXR97159

42. Phosphatidylglycerol synthase (n-C16:1) (PGSA161), EC 2.7.8.5
   CDP-1,2-dihexadec-9-enoylglycerol + Glycerol 3-phosphate => CMP + H+ + Phosphatidylglycerophosphate (dihexadec-9-enoyl, n-C16:1)  (cytosol)
   MetaNetX MNXR102594

43. Phosphatidylglycerol phosphate phosphatase (n-C16:1) (PGPP161), EC 3.1.3.27
   H2O + Phosphatidylglycerophosphate (dihexadec-9-enoyl, n-C16:1) => Phosphatidylglycerol (dihexadec-9-enoyl, n-C16:1) + Phosphate  (cytosol)
   Genes: k141_4_38
   MetaNetX MNXR102565

44. Phosphatidylserine syntase (n-C16:1) (PSSA161), EC 2.7.8.8
   CDP-1,2-dihexadec-9-enoylglycerol + L-Serine => CMP + H+ + Phosphatidylserine (dihexadec-9-enoyl, n-C16:1)  (cytosol)
   Genes: k141_74_30
   MetaNetX MNXR103270

45. Phosphatidylserine decarboxylase (n-C16:1) (PSD161), EC 4.1.1.65
   H+ + Phosphatidylserine (dihexadec-9-enoyl, n-C16:1) => CO2 + Phosphatidylethanolamine (dihexadec-9enoyl, n-C16:1)  (cytosol)
   Genes: k141_74_31
   MetaNetX MNXR103233

46. Diacylglycerol kinase (n-C18:0) (DAGK180)
   1,2-Diacyl-sn-glycerol (dioctadecanoyl, n-C18:0) + ATP => ADP + H+ + 1,2-dioctadecanoyl-sn-glycerol 3-phosphate  (cytosol)
   MetaNetX MNXR97098

47. CDP-diacylglycerol synthetase (n-C18:0) (DASYN180), EC 2.7.7.41
   CTP + H+ + 1,2-dioctadecanoyl-sn-glycerol 3-phosphate => CDP-1,2-dioctadecanoylglycerol + Diphosphate  (cytosol)
   Genes: k141_11_111 or k141_43_31
   MetaNetX MNXR97160

48. Phosphatidylglycerol synthase (n-C18:0) (PGSA180), EC 2.7.8.5
   CDP-1,2-dioctadecanoylglycerol + Glycerol 3-phosphate => CMP + H+ + Phosphatidylglycerophosphate (dioctadecanoyl, n-C18:0)  (cytosol)
   MetaNetX MNXR102595

49. Phosphatidylglycerol phosphate phosphatase (n-C18:0) (PGPP180), EC 3.1.3.27
   H2O + Phosphatidylglycerophosphate (dioctadecanoyl, n-C18:0) => Phosphatidylglycerol (dioctadecanoyl, n-C18:0) + Phosphate  (cytosol)
   Genes: k141_4_38
   MetaNetX MNXR102566

50. Diacylglycerol kinase (n-C18:1) (DAGK181)
   1,2-Diacyl-sn-glycerol (dioctadec-11-enoyl, n-C18:1) + ATP => ADP + H+ + 1,2-dioctadec-11-enoyl-sn-glycerol 3-phosphate  (cytosol)
   MetaNetX MNXR97100

51. CDP-diacylglycerol synthetase (n-C18:1) (DASYN181), EC 2.7.7.41
   CTP + H+ + 1,2-dioctadec-11-enoyl-sn-glycerol 3-phosphate => CDP-1,2-dioctadec-11-enoylglycerol + Diphosphate  (cytosol)
   Genes: k141_11_111 or k141_43_31
   MetaNetX MNXR97161

52. Phosphatidylglycerol synthase (n-C18:1) (PGSA181), EC 2.7.8.5
   CDP-1,2-dioctadec-11-enoylglycerol + Glycerol 3-phosphate => CMP + H+ + Phosphatidylglycerophosphate (dioctadec-11-enoyl, n-C18:1)  (cytosol)
   MetaNetX MNXR102596

53. Phosphatidylglycerol phosphate phosphatase (n-C18:1) (PGPP181), EC 3.1.3.27
   H2O + Phosphatidylglycerophosphate (dioctadec-11-enoyl, n-C18:1) => Phosphatidylglycerol (dioctadec-11-enoyl, n-C18:1) + Phosphate  (cytosol)
   Genes: k141_4_38
   MetaNetX MNXR102567

54. Lysophospholipase L2 (2-acylglycerophosphoethanolamine, n-C12:0) (LPLIPAL2E120)
   2-Acyl-sn-glycero-3-phosphoethanolamine (n-C12:0) + H2O => Dodecanoate (n-C12:0) + Sn-Glycero-3-phosphoethanolamine + H+  (cytosol)
   MetaNetX MNXR101183

55. 2-acyl-glycerophospho-ethanolamine acyltransferase (n-C12:0) (2AGPEAT120)
   2-Acyl-sn-glycero-3-phosphoethanolamine (n-C12:0) + ATP + Dodecanoate (n-C12:0) => AMP + Phosphatidylethanolamine (didodecanoyl, n-C12:0) + Diphosphate  (cytosol)
   Genes: k141_47_6 or k141_74_94 or k141_87_283
   MetaNetX MNXR94757

56. 2-acyl-glycerophospho-glycerol acyltransferase (n-C12:0) (2AGPGAT120)
   2-Acyl-sn-glycero-3-phosphoglycerol (n-C12:0) + ATP + Dodecanoate (n-C12:0) => AMP + Phosphatidylglycerol (didodecanoyl, n-C12:0) + Diphosphate  (cytosol)
   Genes: k141_47_6 or k141_74_94 or k141_87_283
   MetaNetX MNXR94771

57. Glycerophosphodiester phosphodiesterase (Glycerophosphoethanolamine) (GPDDA2), EC 3.1.4.2, 3.1.4.46
   Sn-Glycero-3-phosphoethanolamine + H2O => Ethanolamine + Glycerol 3-phosphate + H+  (cytosol)
   Genes: k141_29_20 or k141_93_202 or k141_9_22
   Rhea 29319, 29320; KEGG R01470; MetaNetX MNXR100411

58. Glycerol-3-phosphate acyltransferase (C12:0) (G3PAT120), EC 2.3.1.15
   Dodecanoyl-ACP (n-C12:0ACP) + Glycerol 3-phosphate => 1-dodecanoyl-sn-glycerol 3-phosphate + Acyl carrier protein  (cytosol)
   Genes: k141_93_11
   MetaNetX MNXR99854

59. Glycerol-3-phosphate acyltransferase (C14:1) (G3PAT141), EC 2.3.1.15
   Glycerol 3-phosphate + Cis-tetradec-7-enoyl-[acyl-carrier protein] (n-C14:1) => 1-tetradec-7-enoyl-sn-glycerol 3-phosphate + Acyl carrier protein  (cytosol)
   Genes: k141_93_11
   MetaNetX MNXR99856

60. 1-tetradec-7-enoyl-sn-glycerol 3-phosphate O-acyltransferase (n-C14:1) (AGPAT141), EC 2.3.1.51
   1-tetradec-7-enoyl-sn-glycerol 3-phosphate + Cis-tetradec-7-enoyl-[acyl-carrier protein] (n-C14:1) => Acyl carrier protein + 1,2-ditetradec-7-enoyl-sn-glycerol 3-phosphate  (cytosol)
   Genes: k141_9_56
   MetaNetX MNXR95560

61. Glycerol-3-phosphate acyltransferase (C16:1) (G3PAT161), EC 2.3.1.15
   Glycerol 3-phosphate + Cis-hexadec-9-enoyl-[acyl-carrier protein] (n-C16:1) => 1-hexadec-9-enoyl-sn-glycerol 3-phosphate + Acyl carrier protein  (cytosol)
   Genes: k141_93_11
   MetaNetX MNXR99859

62. 1-hexadec-7-enoyl-sn-glycerol 3-phosphate O-acyltransferase (n-C16:1) (AGPAT161), EC 2.3.1.51
   1-hexadec-9-enoyl-sn-glycerol 3-phosphate + Cis-hexadec-9-enoyl-[acyl-carrier protein] (n-C16:1) => Acyl carrier protein + 1,2-dihexadec-9-enoyl-sn-glycerol 3-phosphate  (cytosol)
   Genes: k141_9_56
   MetaNetX MNXR95564

63. Glycerol 3 phosphate dehydrogenase  NAD (G3PD1ir), EC 1.1.1.8, 1.1.1.94
   Dihydroxyacetone phosphate + H+ + NADH <=> Glycerol 3-phosphate + NAD+  (cytosol)
   Genes: k141_74_206
   Rhea 11092, 11093; KEGG R00842; MetaNetX MNXR99876

64. Glycerol 3 phosphate dehydrogenase  menaquinone 7 (G3PD4)
   Glycerol 3-phosphate + Menaquinone 7 => Dihydroxyacetone phosphate + Menaquinol 7  (cytosol)
   Genes: k141_93_317
   MetaNetX MNXR99879

65. Lysophospholipase L2 (2-acylglycerophosphoethanolamine, n-C14:1) (LPLIPAL2E141)
   2-Acyl-sn-glycero-3-phosphoethanolamine (n-C14:1) + H2O => Sn-Glycero-3-phosphoethanolamine + H+ + Tetradecenoate (n-C14:1)  (cytosol)
   MetaNetX MNXR101185

66. Lysophospholipase L2 (2-acylglycerophosphoethanolamine, n-C16:1) (LPLIPAL2E161)
   2-Acyl-sn-glycero-3-phosphoethanolamine (n-C16:1) + H2O => Sn-Glycero-3-phosphoethanolamine + H+ + Hexadecenoate (n-C16:1)  (cytosol)
   MetaNetX MNXR101187

67. Lysophospholipase L2 (2-acylglycerophosphoglycerol, n-C12:0) (LPLIPAL2G120)
   2-Acyl-sn-glycero-3-phosphoglycerol (n-C12:0) + H2O => Dodecanoate (n-C12:0) + Glycerophosphoglycerol + H+  (cytosol)
   MetaNetX MNXR101190

68. Glycerophosphodiester phosphodiesterase (Glycerophosphoglycerol) (GPDDA4), EC 3.1.4.46
   Glycerophosphoglycerol + H2O => Glycerol 3-phosphate + Glycerol + H+  (cytosol)
   Genes: k141_29_20 or k141_93_202
   MetaNetX MNXR100413

69. Phosphatidylglycerol phosphate phosphatase (periplasm, n-C14:0) (PGPP120pp), EC 3.1.3.27
   H2O + Phosphatidylglycerophosphate (didodecanoyl, n-C12:0) => Phosphatidylglycerol (didodecanoyl, n-C12:0) + Phosphate  (periplasm)
   Genes: k141_4_38
   MetaNetX MNXR102560

70. Cardiolipin synthase (periplasmic, n-C12:0) (CLPNS120pp)
   2 Phosphatidylglycerol (didodecanoyl, n-C12:0) <=> Cardiolipin (tetradodecanoyl, n-C12:0) + Glycerol  (periplasm)
   Genes: k141_11_84 or k141_44_104
   MetaNetX MNXR96781

71. Cardiolipin hydrolase (periplasm, n-C12:0) (CLPNH120pp)
   Cardiolipin (tetradodecanoyl, n-C12:0) + H2O => H+ + 1,2-didodecanoyl-sn-glycerol 3-phosphate + Phosphatidylglycerol (didodecanoyl, n-C12:0)  (periplasm)
   MetaNetX MNXR96774

72. Phosphatidate phosphatase (periplasmic, n-C12:0) (PAPA120pp)
   H2O + 1,2-didodecanoyl-sn-glycerol 3-phosphate => 1,2-Diacyl-sn-glycerol (didodecanoyl, n-C12:0) + Phosphate  (periplasm)
   MetaNetX MNXR102347

73. Phospholipase A1 (phosphatidylglycerol, n-C12:0) (periplasm) (PLIPA1G120pp)
   H2O + Phosphatidylglycerol (didodecanoyl, n-C12:0) => 2-Acyl-sn-glycero-3-phosphoglycerol (n-C12:0) + Dodecanoate (n-C12:0) + H+  (periplasm)
   MetaNetX MNXR102981

74. Cardiolipin synthase (periplasmic, n-C14:0) (CLPNS140pp)
   2 Phosphatidylglycerol (ditetradecanoyl, n-C14:0) <=> Cardiolipin (tetratetradecanoyl, n-C14:0) + Glycerol  (periplasm)
   Genes: k141_11_84 or k141_44_104
   MetaNetX MNXR96782

75. Cardiolipin hydrolase (periplasm, n-C14:0) (CLPNH140pp)
   Cardiolipin (tetratetradecanoyl, n-C14:0) + H2O => H+ + 1,2-ditetradecanoyl-sn-glycerol 3-phosphate + Phosphatidylglycerol (ditetradecanoyl, n-C14:0)  (periplasm)
   MetaNetX MNXR96775

76. Phosphatidate phosphatase (periplasmic, n-C14:0) (PAPA140pp)
   H2O + 1,2-ditetradecanoyl-sn-glycerol 3-phosphate => 1,2-Diacyl-sn-glycerol (ditetradecanoyl, n-C14:0) + Phosphate  (periplasm)
   MetaNetX MNXR102348

77. Cardiolipin synthase (periplasmic, n-C14:1) (CLPNS141pp)
   2 Phosphatidylglycerol (ditetradec-7-enoyl, n-C14:1) <=> Cardiolipin (tetratetradec-7-enoyl, n-C14:1) + Glycerol  (periplasm)
   Genes: k141_11_84 or k141_44_104
   MetaNetX MNXR96783

78. Cardiolipin hydrolase (periplasm, n-C14:1) (CLPNH141pp)
   Cardiolipin (tetratetradec-7-enoyl, n-C14:1) + H2O => H+ + 1,2-ditetradec-7-enoyl-sn-glycerol 3-phosphate + Phosphatidylglycerol (ditetradec-7-enoyl, n-C14:1)  (periplasm)
   MetaNetX MNXR96776

79. Phosphatidate phosphatase (periplasmic, n-C14:1) (PAPA141pp)
   H2O + 1,2-ditetradec-7-enoyl-sn-glycerol 3-phosphate => 1,2-Diacyl-sn-glycerol (ditetradec-7-enoyl, n-C14:1) + Phosphate  (periplasm)
   MetaNetX MNXR102349

80. Phospholipase A1 (phosphatidylglycerol, n-C14:1) (periplasm) (PLIPA1G141pp)
   H2O + Phosphatidylglycerol (ditetradec-7-enoyl, n-C14:1) => 2-Acyl-sn-glycero-3-phosphoglycerol (n-C14:1) + H+ + Tetradecenoate (n-C14:1)  (periplasm)
   MetaNetX MNXR102983

81. Cardiolipin synthase (periplasmic, n-C16:0) (CLPNS160pp)
   2 Phosphatidylglycerol (dihexadecanoyl, n-C16:0) <=> Cardiolipin (tetrahexadecanoyl, n-C16:0) + Glycerol  (periplasm)
   Genes: k141_11_84 or k141_44_104
   MetaNetX MNXR96784

82. Cardiolipin hydrolase (periplasm, n-C16:0) (CLPNH160pp)
   Cardiolipin (tetrahexadecanoyl, n-C16:0) + H2O => H+ + 1,2-dihexadecanoyl-sn-glycerol 3-phosphate + Phosphatidylglycerol (dihexadecanoyl, n-C16:0)  (periplasm)
   MetaNetX MNXR96777

83. Phosphatidate phosphatase (periplasmic, n-C16:0) (PAPA160pp), EC 3.1.3.4
   H2O + 1,2-dihexadecanoyl-sn-glycerol 3-phosphate => 1,2-Diacyl-sn-glycerol (dihexadecanoyl, n-C16:0) + Phosphate  (periplasm)
   MetaNetX MNXR102350

84. Phospholipase A1 (phosphatidylglycerol, n-C16:0) (periplasm) (PLIPA1G160pp)
   H2O + Phosphatidylglycerol (dihexadecanoyl, n-C16:0) => 2-Acyl-sn-glycero-3-phosphoglycerol (n-C16:0) + H+ + Hexadecanoate (n-C16:0)  (periplasm)
   MetaNetX MNXR102984

85. Cardiolipin synthase (periplasmic, n-C16:1) (CLPNS161pp)
   2 Phosphatidylglycerol (dihexadec-9-enoyl, n-C16:1) <=> Cardiolipin (tetrahexadec-9-enoyl, n-C16:1) + Glycerol  (periplasm)
   Genes: k141_11_84 or k141_44_104
   MetaNetX MNXR96786

86. Cardiolipin hydrolase (periplasm, n-C16:1) (CLPNH161pp)
   Cardiolipin (tetrahexadec-9-enoyl, n-C16:1) + H2O => H+ + 1,2-dihexadec-9-enoyl-sn-glycerol 3-phosphate + Phosphatidylglycerol (dihexadec-9-enoyl, n-C16:1)  (periplasm)
   MetaNetX MNXR96778

87. Phosphatidate phosphatase (periplasmic, n-C16:1) (PAPA161pp)
   H2O + 1,2-dihexadec-9-enoyl-sn-glycerol 3-phosphate => 1,2-Diacyl-sn-glycerol (dihexadec-9-enoyl, n-C16:1) + Phosphate  (periplasm)
   MetaNetX MNXR102353

88. Phospholipase A1 (phosphatidylglycerol, n-C16:1) (periplasm) (PLIPA1G161pp)
   H2O + Phosphatidylglycerol (dihexadec-9-enoyl, n-C16:1) => 2-Acyl-sn-glycero-3-phosphoglycerol (n-C16:1) + H+ + Hexadecenoate (n-C16:1)  (periplasm)
   MetaNetX MNXR102985

89. Cardiolipin synthase (periplasmic, n-C18:0) (CLPNS180pp)
   2 Phosphatidylglycerol (dioctadecanoyl, n-C18:0) <=> Cardiolipin (tetraoctadecanoyl, n-C18:0) + Glycerol  (periplasm)
   Genes: k141_11_84 or k141_44_104
   MetaNetX MNXR96787

90. Cardiolipin hydrolase (periplasm, n-C18:0) (CLPNH180pp)
   Cardiolipin (tetraoctadecanoyl, n-C18:0) + H2O => H+ + 1,2-dioctadecanoyl-sn-glycerol 3-phosphate + Phosphatidylglycerol (dioctadecanoyl, n-C18:0)  (periplasm)
   MetaNetX MNXR96779

91. Phosphatidate phosphatase (periplasmic, n-C18:0) (PAPA180pp)
   H2O + 1,2-dioctadecanoyl-sn-glycerol 3-phosphate => 1,2-Diacyl-sn-glycerol (dioctadecanoyl, n-C18:0) + Phosphate  (periplasm)
   MetaNetX MNXR102354

92. Cardiolipin synthase (periplasmic, n-C18:1) (CLPNS181pp)
   2 Phosphatidylglycerol (dioctadec-11-enoyl, n-C18:1) <=> Cardiolipin (tetraoctadec-11-enoyl, n-C18:1) + Glycerol  (periplasm)
   Genes: k141_11_84 or k141_44_104
   MetaNetX MNXR96788

93. Cardiolipin hydrolase (periplasm, n-C18:1) (CLPNH181pp)
   Cardiolipin (tetraoctadec-11-enoyl, n-C18:1) + H2O => H+ + 1,2-dioctadec-11-enoyl-sn-glycerol 3-phosphate + Phosphatidylglycerol (dioctadec-11-enoyl, n-C18:1)  (periplasm)
   MetaNetX MNXR96780

94. Phosphatidate phosphatase (periplasmic, n-C18:1) (PAPA181pp)
   H2O + 1,2-dioctadec-11-enoyl-sn-glycerol 3-phosphate => 1,2-Diacyl-sn-glycerol (dioctadec-11-enoyl, n-C18:1) + Phosphate  (periplasm)
   MetaNetX MNXR102356

95. Phospholipase A1 (phosphatidylglycerol, n-C18:1) (periplasm) (PLIPA1G181pp)
   H2O + Phosphatidylglycerol (dioctadec-11-enoyl, n-C18:1) => 2-Acyl-sn-glycero-3-phosphoglycerol (n-C18:1) + H+ + Octadecenoate (n-C18:1)  (periplasm)
   MetaNetX MNXR102987

96. Phosphatidylglycerol phosphate phosphatase (periplasm, n-C14:0) (PGPP140pp)
   H2O + Phosphatidylglycerophosphate (ditetradecanoyl, n-C14:0) => Phosphatidylglycerol (ditetradecanoyl, n-C14:0) + Phosphate  (periplasm)
   Genes: k141_4_38
   MetaNetX MNXR102561

97. Phosphatidylglycerol phosphate phosphatase (periplasm, n-C14:1) (PGPP141pp)
   H2O + Phosphatidylglycerophosphate (ditetradec-7-enoyl, n-C14:1) => Phosphatidylglycerol (ditetradec-7-enoyl, n-C14:1) + Phosphate  (periplasm)
   Genes: k141_4_38
   MetaNetX MNXR102562

98. Phosphatidylglycerol phosphate phosphatase (periplasm, n-C16:0) (PGPP160pp), EC 3.1.3.27
   H2O + Phosphatidylglycerophosphate (dihexadecanoyl, n-C16:0) => Phosphatidylglycerol (dihexadecanoyl, n-C16:0) + Phosphate  (periplasm)
   Genes: k141_4_38
   MetaNetX MNXR102563

99. Phosphatidylglycerol phosphate phosphatase (periplasm, n-C16:1) (PGPP161pp), EC 3.1.3.27
   H2O + Phosphatidylglycerophosphate (dihexadec-9-enoyl, n-C16:1) => Phosphatidylglycerol (dihexadec-9-enoyl, n-C16:1) + Phosphate  (periplasm)
   Genes: k141_4_38
   MetaNetX MNXR102565

100. Phosphatidylglycerol phosphate phosphatase (periplasm, n-C18:0) (PGPP180pp), EC 3.1.3.27
   H2O + Phosphatidylglycerophosphate (dioctadecanoyl, n-C18:0) => Phosphatidylglycerol (dioctadecanoyl, n-C18:0) + Phosphate  (periplasm)
   Genes: k141_4_38
   MetaNetX MNXR102566

101. Phosphatidylglycerol phosphate phosphatase (periplasm, n-C18:1) (PGPP181pp), EC 3.1.3.27
   H2O + Phosphatidylglycerophosphate (dioctadec-11-enoyl, n-C18:1) => Phosphatidylglycerol (dioctadec-11-enoyl, n-C18:1) + Phosphate  (periplasm)
   Genes: k141_4_38
   MetaNetX MNXR102567

102. Phospholipase A1 (phosphatidylethanolamine, n-C12:0) (periplasm) (PLIPA1E120pp)
   H2O + Phosphatidylethanolamine (didodecanoyl, n-C12:0) => 2-Acyl-sn-glycero-3-phosphoethanolamine (n-C12:0) + Dodecanoate (n-C12:0) + H+  (periplasm)
   MetaNetX MNXR102974

103. Phospholipase A1 (phosphatidylethanolamine, n-C14:0) (periplasm) (PLIPA1E140pp)
   H2O + Phosphatidylethanolamine (ditetradecanoyl, n-C14:0) => 2-Acyl-sn-glycero-3-phosphoethanolamine (n-C14:0) + H+ + Tetradecanoate (n-C14:0)  (periplasm)
   MetaNetX MNXR102975

104. Phospholipase A1 (phosphatidylethanolamine, n-C14:1) (periplasm) (PLIPA1E141pp)
   H2O + Phosphatidylethanolamine (ditetradec-7-enoyl, n-C14:1) => 2-Acyl-sn-glycero-3-phosphoethanolamine (n-C14:1) + H+ + Tetradecenoate (n-C14:1)  (periplasm)
   MetaNetX MNXR102976

105. Phospholipase A1 (phosphatidylethanolamine, n-C16:1) (periplasm) (PLIPA1E161pp)
   H2O + Phosphatidylethanolamine (dihexadec-9enoyl, n-C16:1) => 2-Acyl-sn-glycero-3-phosphoethanolamine (n-C16:1) + H+ + Hexadecenoate (n-C16:1)  (periplasm)
   MetaNetX MNXR102978

106. Phospholipase A1 (phosphatidylethanolamine, n-C18:0) (periplasm) (PLIPA1E180pp), EC 3.1.1.32
   H2O + Phosphatidylethanolamine (dioctadecanoyl, n-C18:0) => 2-Acyl-sn-glycero-3-phosphoethanolamine (n-C18:0) + H+ + Octadecanoate (n-C18:0)  (periplasm)
   MetaNetX MNXR102979

107. Phospholipase A1 (phosphatidylethanolamine, n-C18:1) (periplasm) (PLIPA1E181pp)
   H2O + Phosphatidylethanolamine (dioctadec-11-enoyl, n-C18:1) => 2-Acyl-sn-glycero-3-phosphoethanolamine (n-C18:1) + H+ + Octadecenoate (n-C18:1)  (periplasm)
   MetaNetX MNXR102980

Genes: k141_47_6, k141_74_94, k141_87_283, k141_93_11, k141_9_56, k141_11_84, k141_44_104, k141_11_111, k141_43_31, k141_74_206, k141_93_317, k141_29_20, k141_93_202, k141_9_22, k141_4_38, k141_4_36, k141_74_31, k141_74_30